modelColonErrors (franciscozorrilla/Chalmers-iGEM2018): Glycine, serine and threonine metabolism
Organism: an organism or community that the file does not name
43 reactions.

reaction | equation | compartment | EC | gene rule | PMID
HMR_0457 | ATP + glycerate -> 3-phospho-D-glycerate + ADP | cytosol | 2.7.1.31 | - | -
HMR_3839 | 3-phospho-D-glycerate + NAD+ <-> 3-phosphonooxypyruvate + H+ + NADH | cytosol | 1.1.1.95 | - | -
HMR_3841 | 3-phosphonooxypyruvate + glutamate <-> 3-phosphoserine + AKG | cytosol | 2.6.1.52 | - | -
HMR_3843 | 3-phosphoserine + H2O -> Pi + serine | cytosol | 3.1.3.3 | - | -
HMR_3845 | serine + THF <-> 5,10-methylene-THF + glycine + H2O | cytosol | 2.1.2.1 | - | -
HMR_4582 | arginine + glycine <-> guanidinoacetate + ornithine | cytosol | 2.1.4.1 | - | -
HMR_3883 | serine -> NH3 + pyruvate | cytosol | 4.3.1.17, 4.3.1.19 | - | -
HMR_4200 | serine -> dehydroalanine + H2O | cytosol | 4.3.1.17, 4.3.1.19 | - | -
HMR_3974 | dehydroalanine + H2O -> NH3 + pyruvate | cytosol | 4.3.1.17, 4.3.1.19 | - | -
HMR_0460 | ATP + glycerate -> 3-phospho-D-glycerate + ADP | mitochondria | 2.7.1.31 | - | -
HMR_3752 | FADH2 + methacrylyl-CoA <-> FAD + isobutyryl-CoA | mitochondria | 1.3.8.5 | - | -
HMR_3770 | 3-methylcrotonyl-CoA + FADH2 <-> FAD + isovaleryl-CoA | mitochondria | 1.3.8.5 | - | -
HMR_3784 | 2-methylbutyryl-CoA + FAD <-> FADH2 + tiglyl-CoA | mitochondria | 1.3.8.5 | - | -
HMR_3847 | CoA + L-2-amino-3-oxobutanoic acid <-> acetyl-CoA + glycine | mitochondria | 2.3.1.29 | - | -
HMR_3939 | glycine + succinyl-CoA -> 2-amino-3-oxoadipate + CoA | mitochondria | 2.3.1.37 | - | -
HMR_4742 | glycine + succinyl-CoA -> 5-aminolevulinate + CO2 + CoA | mitochondria | 2.3.1.37 | - | -
HMR_4792 | 5,10-methylene-THF + glycine + H2O <-> serine + THF | mitochondria | 2.1.2.1 | - | -
HMR_4198 | pyruvate + serine -> alanine + hydroxypyruvate | mitochondria | 2.6.1.45, 2.6.1.51 | - | -
HMR_8434 | S-aminomethyldihydrolipoamide + THF -> 5,10-methylene-THF + dihydrolipoamide + NH3 | mitochondria | 1.8.1.4, 2.1.2.10 | - | -
HMR_6409 | dihydrolipoamide + NAD+ -> H+ + lipoamide + NADH | mitochondria | 1.8.1.4, 2.1.2.10 | - | -
HMR_8433 | glycine + lipoamide -> CO2 + S-aminomethyldihydrolipoamide | mitochondria | 1.8.1.4, 2.1.2.10 | - | -
HMR_8436 | S-aminomethyldihydrolipoylprotein + THF -> 5,10-methylene-THF + dihydrolipoylprotein + NH3 | mitochondria | 1.8.1.4, 2.1.2.10 | - | -
HMR_8437 | dihydrolipoylprotein + NAD+ -> H+ + lipoylprotein + NADH | mitochondria | 1.8.1.4, 2.1.2.10 | - | -
HMR_8435 | glycine + lipoylprotein -> CO2 + S-aminomethyldihydrolipoylprotein | mitochondria | 1.4.4.2 | - | -
HMR_3849 | H2O + O2 + sarcosine -> formaldehyde + glycine + H2O2 | peroxisome | 1.5.3.1, 1.5.8.3 | - | -
HMR_4789 | glycine + H2O + O2 -> glyoxalate + H2O2 + NH3 | peroxisome | 1.4.3.3 | - | -
HMR_3852 | aminoacetone + H2O + O2 -> H2O2 + methylglyoxal + NH3 | cytosol | 1.4.3.21 | - | -
HMR_3856 | H+ + methylglyoxal + NADH -> D-lactaldehyde + NAD+ | cytosol | 1.1.1.79, 1.1.1.81 | - | -
HMR_3860 | L-2-amino-3-oxobutanoic acid -> aminoacetone + CO2 | mitochondria | - | - | -
HMR_4467 | pyruvate + serine -> alanine + hydroxypyruvate | peroxisome | 2.6.1.45, 2.6.1.51 | - | -
HMR_4584 | ATP + creatine <-> ADP + creatine-phosphate + 2 H+ | cytosol | 2.7.3.2 | - | -
HMR_4696 | choline + NAD+ -> betaine_aldehyde + H+ + NADH | cytosol | 1.1.99.1 | - | -
HMR_4697 | betaine_aldehyde + H2O + NAD+ -> betaine + 2 H+ + NADH | cytosol | 1.2.1.8 | - | -
HMR_4699 | betaine + homocysteine -> dimethylglycine + methionine | cytosol | 2.1.1.5 | - | -
HMR_7702 | glyoxalate + H+ + NADPH -> glycolate + NADP+ | cytosol | 1.1.1.79, 1.1.1.81 | - | -
HMR_8441 | choline + FAD -> betaine_aldehyde + FADH2 | mitochondria | 1.1.99.1 | - | -
HMR_8440 | betaine_aldehyde + H2O + NAD+ -> betaine + 2 H+ + NADH | mitochondria | 1.2.1.8 | - | -
HMR_9718 | ATP + homoserine -> ADP + O-phospho-L-homoserine | cytosol | 2.7.1.39 | - | -
HMR_9486 | H2O + O-phospho-L-homoserine -> Pi + threonine | cytosol | 4.2.3.1 | - | -
HMR_4348 | threonine -> 2-oxobutyrate + NH3 | cytosol | 4.3.1.19 | - | -
HMR_8442 | 2-oxobutyrate + CoA + NAD+ -> CO2 + H+ + NADH + propanoyl-CoA | cytosol | 1.2.7.1 | - | -
HMR_5392 | 5 ATP + 5 glutamate + THF -> 5 ADP + 5 Pi + THF-hexaglutamate | cytosol | 6.3.2.17 | - | -
HMR_5393 | 5 H2O + THF-hexaglutamate -> 5 glutamate + THF | cytosol | 3.4.19.9 | - | -